ecoli_k12_genome (kshitijtandon/fisabio-gapseq-workshop): pyrimidine deoxyribonucleotides de novo biosynthesis III
Organism: an organism or community that the file does not name
48 reactions and 30 genes.

- H2O + ATP => Phosphate + H+ + ADP in the cytosol. ATP phosphohydrolase (protein-secreting) (EC 7.1.2.2, 3.6.3.14), encoded by (NP_414796.2 or NP_415376.4 or NP_415644.1 or NP_416917.1) and (NP_414982.1 or NP_414983.1 or NP_415434.1 or NP_418190.1 or NP_418194.1) and NP_415284.1 and (NP_415286.1 or NP_418181.1) and NP_415406.1 and NP_415407.1 and NP_418187.1 and NP_418188.1 and NP_418189.1 and NP_418191.1.
- H2O + NAD => 2 H+ + AMP + Nicotinamide ribonucleotide in the cytosol. NAD+ phosphohydrolase (EC 3.6.1.22), encoded by NP_416754.1 or NP_417261.1 or NP_417714.1 or NP_418097.2 or YP_026280.1.
- ATP + 2'-Deoxy-5-hydroxymethylcytidine-5'-diphosphate <=> ADP + 2'-Deoxy-5-hydroxymethylcytidine-5'-triphosphate in the cytosol. ATP:2'-deoxy-5-hydroxymethylcytidine-5'-diphosphate phosphotransferase (EC 2.7.4.6), encoded by NP_417013.1.
- ATP + UDP <=> ADP + UTP in the cytosol. ATP:UDP phosphotransferase (EC 2.7.4.6), encoded by NP_417013.1.
- H2O + UTP => Phosphate + H+ + UDP in the cytosol. UTP phosphohydrolase (EC 3.6.1.15), no gene assigned.
- H2O + UTP => PPi + 2 H+ + UMP in the cytosol. Uridine triphosphate pyrophosphohydrolase (EC 3.6.1.9, 3.6.1.19), encoded by NP_416754.1 or NP_417261.1 or NP_417714.1 or NP_418097.2.
- H2O + FAD => 2 H+ + AMP + FMN in the cytosol. FAD nucleotidohydrolase (EC 3.6.1.9, 3.6.1.19), encoded by NP_416754.1 or NP_417261.1 or NP_417714.1 or NP_418097.2.
- H2O + UDP-glucose => 2 H+ + UMP + Glucose-1-phosphate in the cytosol. UDP-glucose glucophosphohydrolase (EC 3.6.1.9, 3.6.1.19), encoded by NP_416754.1 or NP_417261.1 or NP_417714.1 or NP_418097.2.
- ATP + GDP <=> ADP + GTP in the cytosol. ATP:GDP phosphotransferase (EC 2.7.4.6), encoded by NP_417013.1.
- H2O + GTP => Phosphate + H+ + GDP in the cytosol. GTP phosphohydrolase (vesicle-releasing) (EC 3.6.1.15), no gene assigned.
- H2O + GTP => PPi + 2 H+ + GMP in the cytosol. GTP diphosphohydrolase (diphosphate-forming) (EC 3.6.1.9, 3.6.1.19), encoded by NP_416754.1 or NP_417261.1 or NP_417714.1 or NP_418097.2.
- H2O + 3-phosphoadenylylsulfate => 2 H+ + Adenosine 3-5-bisphosphate + Sulfate in the cytosol. 3'-phosphoadenylyl-sulfate sulfohydrolase (EC 3.6.1.9, 3.6.1.19), encoded by NP_416754.1 or NP_417261.1 or NP_417714.1 or NP_418097.2.
- H2O + TPP => Phosphate + 2 H+ + Thiamine phosphate in the cytosol. Thiamin diphosphate phosphohydrolase (EC 3.6.1.15), no gene assigned.
- H+ + ATP + dTMP <=> ADP + dTDP in the cytosol. ATP:dTMP phosphotransferase (EC 2.7.4.13, 2.7.4.12), encoded by NP_415616.1 or NP_418105.1.
- ATP + dTDP <=> ADP + TTP in the cytosol. ATP:dTDP phosphotransferase (EC 2.7.4.6), encoded by NP_417013.1.
- H2O + TTP => Phosphate + H+ + dTDP in the cytosol. NUCLEOSIDE-TRIPHOSPHATASE-RXN (EC 3.6.1.15), no gene assigned.
- H2O + XTP => PPi + 2 H+ + XMP in the cytosol. XTP pyrophosphohydrolase (EC 3.6.1.9, 3.6.1.19), encoded by NP_416754.1 or NP_417261.1 or NP_417714.1 or NP_418097.2.
- H2O + Deamido-NAD => 2 H+ + AMP + Nicotinate ribonucleotide in the cytosol. Deamino-NAD+ nucleotidohydrolase (EC 3.6.1.22), encoded by NP_416754.1 or NP_417261.1 or NP_417714.1 or NP_418097.2 or YP_026280.1.
- H2O + Dephospho-CoA => 2 H+ + AMP + Phosphopantetheine in the cytosol. Dephospho-CoA nucleotidohydrolase (EC 3.6.1.9, 3.6.1.19), encoded by NP_416754.1 or NP_417261.1 or NP_417714.1 or NP_418097.2.
- H2O + Dinucleotide => 2 Mononucleotide in the cytosol. Dinucleotide nucleotidohydrolase (EC 3.6.1.9, 3.6.1.19), encoded by NP_416754.1 or NP_417261.1 or NP_417714.1 or NP_418097.2.
- H2O + XTP => Phosphate + H+ + XDP in the cytosol. nucleoside-triphosphatase (XTP) (EC 3.6.1.15), no gene assigned.
- H2O + 6-Thioinosine-5'-triphosphate => PPi + H+ + 6-Thioinosine 5'-monophosphate in the cytosol. inosine triphosphate pyrophosphatase (EC 3.6.1.9, 3.6.1.19), encoded by NP_416754.1 or NP_417261.1 or NP_417714.1 or NP_418097.2.
- ATP + NDP <=> ADP + NTP in the cytosol. ATP:nucleoside-diphosphate phosphotransferase (EC 2.7.4.6), encoded by NP_417013.1.
- H2O + NTP => Phosphate + H+ + NDP in the cytosol. NTP phosphohydrolase (EC 3.6.1.15), no gene assigned.
- H2O + CTP => Phosphate + H+ + CDP in the cytosol. CTP phosphohydrolase (EC 3.6.1.15), no gene assigned.
- ATP + CDP <=> ADP + CTP in the cytosol. ATP:CDP phosphotransferase (EC 2.7.4.6), encoded by NP_417013.1.
- CDP + trdrd => H2O + dCDP + trdox in the cytosol. 2'-Deoxycytidine diphosphate:oxidized-thioredoxin 2'-oxidoreductase (EC 1.17.4.1), encoded by (NP_416737.1 or NP_417161.1) and (NP_416738.1 or NP_417162.1).
- ATP + dCDP <=> ADP + dCTP in the cytosol. ATP:dCDP phosphotransferase (EC 2.7.4.6), encoded by NP_417013.1.
- H2O + dCTP => Phosphate + H+ + dCDP in the cytosol. nucleoside triphosphate phosphohydrolase (EC 3.6.1.15), no gene assigned.
- H2O + trdox + 2'-Deoxyribonucleoside diphosphate <=> trdrd + Ribonucleoside diphosphate in the cytosol. 2'-Deoxyribonucleoside diphosphate:oxidized-thioredoxin 2'-oxidoreductase (EC 1.17.4.1), encoded by (NP_416737.1 or NP_417161.1) and (NP_416738.1 or NP_417162.1).
- ADP + trdrd => H2O + dADP + trdox in the cytosol. 2'-Deoxyadenosine 5'-diphosphate:oxidized-thioredoxin 2'-oxidoreductase (EC 1.17.4.1), encoded by (NP_416737.1 or NP_417161.1) and (NP_416738.1 or NP_417162.1).
- ATP + dADP <=> ADP + dATP in the cytosol. ATP:dADP phosphotransferase (EC 2.7.4.6), encoded by NP_417013.1.
- H2O + dATP => Phosphate + H+ + dADP in the cytosol. nucleoside triphosphate phosphohydrolase (EC 3.6.1.15), no gene assigned.
- GDP + trdrd => H2O + dGDP + trdox in the cytosol. 2'-Deoxyguanosine 5'-diphosphate:oxidized-thioredoxin 2'-oxidoreductase (EC 1.17.4.1), encoded by (NP_416737.1 or NP_417161.1) and (NP_416738.1 or NP_417162.1).
- ATP + dGDP <=> ADP + dGTP in the cytosol. ATP:dGDP phosphotransferase (EC 2.7.4.6), encoded by NP_417013.1.
- H2O + dGTP => PPi + 2 H+ + dGMP in the cytosol. 2'-Deoxyguanosine 5'-triphosphate diphosphohydrolase (EC 3.6.1.9, 3.6.1.19), encoded by NP_416754.1 or NP_417261.1 or NP_417714.1 or NP_418097.2.
- H2O + dGTP => Phosphate + H+ + dGDP in the cytosol. nucleoside triphosphate phosphohydrolase (EC 3.6.1.15), no gene assigned.
- UDP + trdrd => H2O + dUDP + trdox in the cytosol. 2'-Deoxyuridine 5'-diphosphate:oxidized-thioredoxin 2'-oxidoreductase (EC 1.17.4.1), encoded by (NP_416737.1 or NP_417161.1) and (NP_416738.1 or NP_417162.1).
- H+ + ATP + dUMP <=> ADP + dUDP in the cytosol. ATP:dUMP phosphotransferase (EC 2.7.4.12, 2.7.4.13, 2.7.4.9), encoded by NP_415616.1.
- ATP + dUDP <=> ADP + dUTP in the cytosol. ATP:dUDP phosphotransferase (EC 2.7.4.6), encoded by NP_417013.1.
- H2O + dUTP => PPi + 2 H+ + dUMP in the cytosol. dUTP nucleotidohydrolase (EC 3.6.1.9, 3.6.1.19), encoded by NP_416754.1 or NP_417261.1 or NP_417714.1 or NP_418097.2.
- H2O + dUTP => Phosphate + H+ + dUDP in the cytosol. dUTP nucleotidohydrolase (EC 3.6.1.15), no gene assigned.
- H2O + ITP => Phosphate + H+ + IDP in the cytosol. ITP phosphohydrolase (EC 3.6.1.15), no gene assigned.
- ATP + IDP <=> ADP + ITP in the cytosol. ATP:IDP phosphotransferase (EC 2.7.4.6), encoded by NP_417013.1.
- H2O + ITP => PPi + 2 H+ + IMP in the cytosol. Inosine 5'-triphosphate pyrophosphohydrolase (EC 3.6.1.9, 3.6.1.19), encoded by NP_416754.1 or NP_417261.1 or NP_417714.1 or NP_418097.2.
- ATP + dIDP <=> ADP + dITP in the cytosol. ATP:dIDP phosphotransferase (EC 2.7.4.6), encoded by NP_417013.1.
- H2O + dITP => PPi + 2 H+ + dIMP in the cytosol. 2'-Deoxyinosine-5'-triphosphate pyrophosphohydrolase (EC 3.6.1.9, 3.6.1.19), encoded by NP_416754.1 or NP_417261.1 or NP_417714.1 or NP_418097.2.
- H2O + dITP => Phosphate + H+ + dIDP in the cytosol. nucleoside-triphosphatase (dITP) (EC 3.6.1.15), no gene assigned.